Biosynthesis of secondary metabolites - Anabaena sp. YBS01 (part 2 of 2)
KEGG pathway ann01110
Organism: Anabaena sp. YBS01 (Prokaryotes > Bacteria > Cyanobacteriota > Anabaena)
Projected from a reference pathway through KEGG orthologs, so not all of it need apply to this organism.
Only part of this genome's gene assignments is listed here.

Further reactions
  4-Hydroxy-3-polyprenylbenzoate <=> 2-Polyprenylphenol. 2-Polyprenylphenol + CO2 <=> 4-Hydroxy-3-polyprenylbenzoate (R04985, EC 4.1.1.98). Catalysed by 4-hydroxy-3-polyprenylbenzoate decarboxylase: EH233_28650; flavin prenyltransferase: EH233_20295.
  2-Polyprenyl-6-methoxyphenol <=> 2-Methoxy-6-all-trans-polyprenyl-1,4-benzoquinol. 2-Polyprenyl-6-methoxyphenol + Oxygen <=> 2-Methoxy-6-all-trans-polyprenyl-1,4-benzoquinol + H2O (R12658, EC 1.14.13.-). Catalysed by 2-octaprenyl-6-methoxyphenol hydroxylase: EH233_20080.
  D-Mannose 1-phosphate <=> GDP-mannose. GTP + D-Mannose 1-phosphate <=> Diphosphate + GDP-mannose (R00885, EC 2.7.7.13). Catalysed by mannose-1-phosphate guanylyltransferase: EH233_11360.
  Uroporphyrinogen III <=> Precorrin 2. 2 S-Adenosyl-L-methionine + Uroporphyrinogen III <=> 2 S-Adenosyl-L-homocysteine + Precorrin 2 (R03194, EC 2.1.1.107). Catalysed by uroporphyrin-III C-methyltransferase: cobA (EH233_10530); uroporphyrinogen III methyltransferase / synthase: cobA.
  Indoleglycerol phosphate <=> Indole. Indoleglycerol phosphate <=> Indole + D-Glyceraldehyde 3-phosphate (R02340, EC 4.2.1.20). Catalysed by tryptophan synthase beta chain: trpB.
  Phosphoenolpyruvate + D-Erythrose 4-phosphate <=> 2-Dehydro-3-deoxy-D-arabino-heptonate 7-phosphate. Phosphoenolpyruvate + D-Erythrose 4-phosphate + H2O <=> 2-Dehydro-3-deoxy-D-arabino-heptonate 7-phosphate + Orthophosphate (R01826, EC 2.5.1.54). Catalysed by 3-deoxy-7-phosphoheptulonate synthase: aroF (EH233_03065), aroF (EH233_03530), aroF (EH233_18605).
  3-Dehydroquinate <=> 3-Dehydroshikimate. 3-Dehydroquinate <=> 3-Dehydroshikimate + H2O (R03084, EC 4.2.1.10). Catalysed by 3-dehydroquinate dehydratase II: aroQ (EH233_06885).
  Shikimate 3-phosphate <=> 5-O-(1-Carboxyvinyl)-3-phosphoshikimate. Phosphoenolpyruvate + Shikimate 3-phosphate <=> Orthophosphate + 5-O-(1-Carboxyvinyl)-3-phosphoshikimate (R03460, EC 2.5.1.19). Catalysed by 3-phosphoshikimate 1-carboxyvinyltransferase: aroA (EH233_15850).
  3-Methyl-2-oxobutanoic acid <=> 2-Dehydropantoate. 5,10-Methylenetetrahydrofolate + 3-Methyl-2-oxobutanoic acid + H2O <=> Tetrahydrofolate + 2-Dehydropantoate (R01226, EC 2.1.2.11). Catalysed by 3-methyl-2-oxobutanoate hydroxymethyltransferase: panB (EH233_03165).
  O-Phospho-L-homoserine <=> L-Threonine. O-Phospho-L-homoserine + H2O <=> L-Threonine + Orthophosphate (R01466, EC 4.2.3.1). Catalysed by threonine synthase: EH233_00620.
  beta-Carotene <=> Echinenone. beta-Carotene + 2 Reduced acceptor + 2 Oxygen <=> Echinenone + 2 Acceptor + 3 H2O (R05345, EC 1.14.99.63). Catalysed by beta-carotene/zeaxanthin 4-ketolase: EH233_18150.
  Echinenone <=> Canthaxanthin. Echinenone + 2 Reduced acceptor + 2 Oxygen <=> Canthaxanthin + 2 Acceptor + 3 H2O (R07563, EC 1.14.99.63). Catalysed by beta-carotene/zeaxanthin 4-ketolase: EH233_18150.
  L-Arogenate <=> L-Phenylalanine. L-Arogenate <=> L-Phenylalanine + H2O + CO2 (R00691, EC 4.2.1.51). Catalysed by prephenate dehydratase: pheA.
  2-Methyl-6-solanyl-1,4-benzoquinol <=> Plastoquinol-9. S-Adenosyl-L-methionine + 2-Methyl-6-solanyl-1,4-benzoquinol <=> S-Adenosyl-L-homocysteine + Plastoquinol-9 (R10709, EC 2.1.1.295). Catalysed by MPBQ/MSBQ methyltransferase: EH233_21115.
  L-Histidine => Hercynine. L-Histidine + 3 S-Adenosyl-L-methionine + H+ <=> Hercynine + 3 S-Adenosyl-L-homocysteine (R01169, EC 2.1.1.44). Catalysed by L-histidine Nalpha-methyltransferase: egtD (EH233_01630).
  trans,trans-Farnesyl diphosphate <=> di-trans,poly-cis-Undecaprenyl diphosphate. trans,trans-Farnesyl diphosphate + 8 Isopentenyl diphosphate <=> di-trans,poly-cis-Undecaprenyl diphosphate + 8 Diphosphate (R06447, EC 2.5.1.31). Catalysed by undecaprenyl diphosphate synthase: EH233_02805.
  Acyl-carrier protein + Malonyl-CoA <=> Malonyl-[acyl-carrier protein]. Malonyl-CoA + Acyl-carrier protein <=> CoA + Malonyl-[acyl-carrier protein] (R01626, EC 2.3.1.39). Catalysed by [acyl-carrier-protein] S-malonyltransferase: fabD (EH233_14355).
  Acetyl-CoA <=> Malonyl-CoA. ATP + Acetyl-CoA + HCO3- <=> ADP + Orthophosphate + Malonyl-CoA (R00742, EC 6.4.1.2). Catalysed by acetyl-CoA carboxylase, biotin carboxylase subunit: accC (EH233_22540); acetyl-CoA carboxylase biotin carboxyl carrier protein: accB (EH233_23015).
  Acetaldehyde <=> Acetate. Acetaldehyde + NAD+ + H2O <=> Acetate + NADH + H+ (R00710, EC 1.2.1.3). Catalysed by aldehyde dehydrogenase (NAD+): EH233_11150.
  Acetate <=> Acetyl-CoA. ATP + Acetate + CoA <=> AMP + Diphosphate + Acetyl-CoA (R00235, EC 6.2.1.1). Catalysed by acetyl-CoA synthetase: acs (EH233_19980).
  Malonyl-CoA <=> Dodecanoyl-[acyl-carrier protein]. Malonyl-CoA + Acetyl-CoA <=> Dodecanoyl-[acyl-carrier protein] (R11671). Catalysed by enoyl-[acyl-carrier protein] reductase I: fabI (EH233_24490); [acyl-carrier-protein] S-malonyltransferase: fabD.
  Pyruvate <=> Phosphoenolpyruvate. ATP + Pyruvate <=> ADP + Phosphoenolpyruvate (R00200, EC 2.7.1.40). Catalysed by pyruvate kinase: pyk (EH233_08715), pyk (EH233_22275).
  Pyruvate <=> Acetyl-CoA. Pyruvate + CoA + NAD+ <=> Acetyl-CoA + CO2 + NADH + H+ (R00209, EC 1.2.1.104). Catalysed by pyruvate dehydrogenase E1 component subunit alpha: pdhA (EH233_01600); pyruvate dehydrogenase E1 component subunit beta: EH233_05275; dihydrolipoyl dehydrogenase: lpdA; pyruvate dehydrogenase E2 component (dihydrolipoyllysine-residue acetyltransferase): EH233_19125.
  Pyruvate <=> Acetyl-CoA. 2 Reduced ferredoxin + Acetyl-CoA + CO2 + 2 H+ <=> 2 Oxidized ferredoxin + Pyruvate + CoA (R01196, EC 1.2.7.1). Catalysed by pyruvate-ferredoxin/flavodoxin oxidoreductase: nifJ (EH233_21125), nifJ (EH233_27270).
  4-Coumarate <=> 4-Hydroxystyrene. 4-Coumarate <=> 4-Hydroxystyrene + CO2 (R02952, EC 4.1.1.102). Catalysed by flavin prenyltransferase: EH233_20295.
  Dopamine <=> 3,4-Dihydroxyphenylacetaldehyde. Dopamine + H2O + Oxygen <=> 3,4-Dihydroxyphenylacetaldehyde + Ammonia + Hydrogen peroxide (R04300, EC 1.4.3.21). Catalysed by primary-amine oxidase: EH233_11510.
  (S)-4-Hydroxymandelate <=> 4-Hydroxyphenylglyoxylate. (S)-4-Hydroxymandelate + Oxygen <=> 4-Hydroxyphenylglyoxylate + Hydrogen peroxide (R06633, EC 1.1.3.46). Catalysed by 4-hydroxymandelate oxidase: EH233_27075.
  Geranylgeranyl diphosphate <=> Phytyl diphosphate. Geranylgeranyl diphosphate + 3 H+ + 3 NADPH <=> Phytyl diphosphate + 3 NADP+ (R02063, EC 1.3.1.83). Catalysed by geranylgeranyl diphosphate/geranylgeranyl-bacteriochlorophyllide a reductase: chlP (EH233_05305).
  Geranylgeranyl diphosphate <=> all-trans-Nonaprenyl diphosphate. Geranylgeranyl diphosphate + 5 Isopentenyl diphosphate <=> all-trans-Nonaprenyl diphosphate + 5 Diphosphate (R09251, EC 2.5.1.85). Catalysed by all-trans-nonaprenyl-diphosphate synthase: sds (EH233_05145).
  Dimethylallyl diphosphate <=> tRNA containing 6-isopentenyladenosine. Dimethylallyl diphosphate + tRNA adenine <=> Diphosphate + tRNA containing 6-isopentenyladenosine (R01122, EC 2.5.1.75). Catalysed by tRNA dimethylallyltransferase: miaA (EH233_18695).
  L-Valine <=> 3-Methyl-2-oxobutanoic acid. L-Valine + Pyruvate <=> 3-Methyl-2-oxobutanoic acid + L-Alanine (R01215, EC 2.6.1.66). Catalysed by valine--pyruvate aminotransferase: EH233_21180.
  2-Oxoglutarate <=> Succinyl-CoA. 2-Oxoglutarate + CoA + NAD+ <=> Succinyl-CoA + CO2 + NADH + H+ (R08549, EC 1.2.1.105). Catalysed by dihydrolipoyl dehydrogenase: lpdA.
  L-Glutamate <=> L-Glutamyl 5-phosphate. ATP + L-Glutamate <=> ADP + L-Glutamyl 5-phosphate (R00239, EC 2.7.2.11). Catalysed by glutamate 5-kinase: proB (EH233_20375).
  L-Glutamate <=> N-Acetyl-L-glutamate. Acetyl-CoA + L-Glutamate <=> CoA + N-Acetyl-L-glutamate (R00259, EC 2.3.1.1). Catalysed by glutamate N-acetyltransferase / amino-acid N-acetyltransferase: argJ (EH233_04970), argJ (EH233_12420).
  N-Acetyl-L-glutamate <=> N-Acetyl-L-glutamate 5-phosphate. ATP + N-Acetyl-L-glutamate <=> ADP + N-Acetyl-L-glutamate 5-phosphate (R02649, EC 2.7.2.8). Catalysed by acetylglutamate kinase: argB (EH233_20275).
  L-Glutamate + L-Aspartate 4-semialdehyde <=> 2-Oxoglutarate + L-2,4-Diaminobutanoate (R06977, EC 2.6.1.76). Catalysed by diaminobutyrate-2-oxoglutarate transaminase: EH233_25875.
  Links L-2,4-Diaminobutanoate and 1,3-Diaminopropane. L-2,4-Diaminobutanoate <=> 1,3-Diaminopropane + CO2 (R07650, EC 4.1.1.86). Catalysed by L-2,4-diaminobutyrate decarboxylase: EH233_25880.
  Protoporphyrin <=> Magnesium protoporphyrin. ATP + Protoporphyrin + Magnesium cation + H2O <=> ADP + Orthophosphate + Magnesium protoporphyrin + 2 H+ (R03877, EC 6.6.1.1). Catalysed by magnesium chelatase subunit H: EH233_28030; magnesium chelatase subunit D: bchD (EH233_12600); magnesium chelatase subunit I: bchI (EH233_05420).
  Magnesium protoporphyrin monomethyl ester <=> 13(1)-Hydroxy-magnesium-protoporphyrin IX 13-monomethyl ester. Magnesium protoporphyrin monomethyl ester + NADPH + H+ + Oxygen <=> 13(1)-Hydroxy-magnesium-protoporphyrin IX 13-monomethyl ester + NADP+ + H2O (R06265, EC 1.14.13.81). Catalysed by magnesium-protoporphyrin IX monomethyl ester (oxidative) cyclase: acsF (EH233_00590), acsF (EH233_12300).
  13(1)-Hydroxy-magnesium-protoporphyrin IX 13-monomethyl ester <=> 13(1)-Oxo-magnesium-protoporphyrin IX 13-monomethyl ester. 13(1)-Hydroxy-magnesium-protoporphyrin IX 13-monomethyl ester + NADPH + H+ + Oxygen <=> 13(1)-Oxo-magnesium-protoporphyrin IX 13-monomethyl ester + NADP+ + 2 H2O (R06266, EC 1.14.13.81). Catalysed by magnesium-protoporphyrin IX monomethyl ester (oxidative) cyclase: acsF.
  13(1)-Oxo-magnesium-protoporphyrin IX 13-monomethyl ester <=> Divinylprotochlorophyllide. 13(1)-Oxo-magnesium-protoporphyrin IX 13-monomethyl ester + NADPH + H+ + Oxygen <=> Divinylprotochlorophyllide + NADP+ + 2 H2O (R06267, EC 1.14.13.81). Catalysed by magnesium-protoporphyrin IX monomethyl ester (oxidative) cyclase: acsF.
  Heme <=> Biliverdin-IX-delta. Heme + 3 Reduced acceptor + 3 Oxygen <=> Biliverdin-IX-delta + CO + Fe2+ + 3 Acceptor + 3 H2O (R11816, EC 1.14.99.58). Catalysed by heme oxygenase (biliverdin-IX-beta and delta-forming): EH233_15710.
  3-Phospho-D-glycerate <=> 3-Phospho-D-glyceroyl phosphate. ATP + 3-Phospho-D-glycerate <=> ADP + 3-Phospho-D-glyceroyl phosphate (R01512, EC 2.7.2.3). Catalysed by phosphoglycerate kinase: pgk (EH233_04455).
  L-Serine <=> Pyruvate. L-Serine <=> Pyruvate + Ammonia (R00220, EC 4.3.1.19). Catalysed by threonine dehydratase: ilvA (EH233_04950).
  2-(2'-Methylthio)ethylmalic acid <=> 3-(2'-Methylthio)ethylmalic acid (R08620, EC 4.2.1.170). Catalysed by 3-isopropylmalate/(R)-2-methylmalate dehydratase large subunit: leuC.
  2-Phospho-D-glycerate <=> Phosphoenolpyruvate. 2-Phospho-D-glycerate <=> Phosphoenolpyruvate + H2O (R00658, EC 4.2.1.11). Catalysed by enolase 1/2/3: EH233_17840.
  2-Phospho-D-glycerate <=> 3-Phospho-D-glycerate (R01518, EC 5.4.2.12). Catalysed by 2,3-bisphosphoglycerate-independent phosphoglycerate mutase: EH233_04710.
  Ammonia <=> L-Glutamine. L-Glutamine + H2O <=> L-Glutamate + Ammonia (R00256, EC 3.5.1.2, 6.3.5.5). Catalysed by glutaminase: EH233_02540, EH233_09925; carbamoyl-phosphate synthase large subunit: carB; carbamoyl-phosphate synthase small subunit: carA; phosphoribosylformylglycinamidine synthase subunit PurQ / glutaminase: purQ (EH233_05935).
  L-Proline <=> (S)-1-Pyrroline-5-carboxylate. L-Proline + NAD+ <=> (S)-1-Pyrroline-5-carboxylate + NADH + H+ (R01248, EC 1.5.1.2). Catalysed by pyrroline-5-carboxylate reductase: proC (EH233_08320), proC (EH233_10645).
  L-Proline <=> (S)-1-Pyrroline-5-carboxylate. L-Proline + NADP+ <=> (S)-1-Pyrroline-5-carboxylate + NADPH + H+ (R01251, EC 1.5.1.2). Catalysed by pyrroline-5-carboxylate reductase: proC.
  L-Proline <=> (S)-1-Pyrroline-5-carboxylate. L-Proline + Quinone <=> (S)-1-Pyrroline-5-carboxylate + Hydroquinone (R01253, EC 1.5.5.2). Catalysed by RHH-type transcriptional regulator, proline utilization regulon repressor / proline dehydrogenase / delta 1-pyrroline-5-carboxylate dehydrogenase: pruA (EH233_10430).
  ATP + Glycerol <=> ADP + sn-Glycerol 3-phosphate (R00847, EC 2.7.1.30). Catalysed by glycerol kinase: glpK (EH233_12085).
  Links D-Glyceraldehyde and D-Glycerate. D-Glyceraldehyde + NAD+ + H2O <=> D-Glycerate + NADH + H+ (R01752, EC 1.2.1.3). Catalysed by aldehyde dehydrogenase (NAD+): EH233_11150.
  Links Triacylglycerol and 1,2-Diacyl-sn-glycerol. Triacylglycerol + H2O <=> 1,2-Diacyl-sn-glycerol + Fatty acid (R02250, EC 3.1.1.3). Catalysed by triacylglycerol lipase: EH233_00155.
  Phosphatidate <=> 1-Acyl-sn-glycerol 3-phosphate. Phosphatidate + CoA <=> 1-Acyl-sn-glycerol 3-phosphate + Acyl-CoA (R02241, EC 2.3.1.51). Catalysed by 1-acyl-sn-glycerol-3-phosphate acyltransferase: EH233_14350.
  1,2-Diacyl-sn-glycerol <=> Phosphatidate. ATP + 1,2-Diacyl-sn-glycerol <=> ADP + Phosphatidate (R02240, EC 2.7.1.107). Catalysed by diacylglycerol kinase (ATP): EH233_28585.
  ADP <=> ATP. ATP + NDP <=> ADP + Nucleoside triphosphate (R00331, EC 2.7.4.6). Catalysed by nucleoside-diphosphate kinase: EH233_11370.
  L-Ornithine <=> L-Glutamate 5-semialdehyde. L-Ornithine + 2-Oxoglutarate <=> L-Glutamate 5-semialdehyde + L-Glutamate (R00667, EC 2.6.1.13). Catalysed by ornithine--oxo-acid transaminase: rocD (EH233_26605).
  N-Methylputrescine <=> 1-Methylpyrrolinium. N-Methylputrescine + Oxygen + H+ <=> 1-Methylpyrrolinium + Hydrogen peroxide + Ammonia (R04027, EC 1.4.3.21). Catalysed by primary-amine oxidase: EH233_11510.
  L-Ornithine <=> L-Proline. L-Ornithine <=> L-Proline + Ammonia (R00671, EC 4.3.1.12). Catalysed by arginine dihydrolase / ornithine cyclodeaminase: EH233_15780.
  sn-Glycerol 3-phosphate <=> 1-Acyl-sn-glycerol 3-phosphate. Acyl phosphate + sn-Glycerol 3-phosphate <=> 1-Acyl-sn-glycerol 3-phosphate + Orthophosphate (R12241, EC 2.3.1.275). Catalysed by acyl phosphate:glycerol-3-phosphate acyltransferase: plsY (EH233_10615).
  D-Ribulose 5-phosphate <=> D-Xylulose 5-phosphate (R01529, EC 5.1.3.1). Catalysed by ribulose-phosphate 3-epimerase: EH233_01930.
  2-Polyprenyl-6-methoxyphenol <=> 2-Polyprenyl-6-methoxy-1,4-benzoquinone. 2-Polyprenyl-6-methoxyphenol + Oxygen <=> 2-Polyprenyl-6-methoxy-1,4-benzoquinone + H2O (R08773, EC 1.14.13.-). Catalysed by 2-octaprenyl-6-methoxyphenol hydroxylase: EH233_20080.
  D-Fructose 1,6-bisphosphate <=> Glycerone phosphate + D-Glyceraldehyde 3-phosphate (R01068, EC 4.1.2.13). Catalysed by fructose-bisphosphate aldolase, class II: fba (EH233_25640); fructose-bisphosphate aldolase, class I: EH233_16300.
  D-Glyceraldehyde 3-phosphate <=> Glycerone phosphate (R01015, EC 5.3.1.1). Catalysed by triosephosphate isomerase (TIM): EH233_24390.
  D-Glyceraldehyde 3-phosphate <=> 3-Phospho-D-glyceroyl phosphate. D-Glyceraldehyde 3-phosphate + Orthophosphate + NAD+ <=> 3-Phospho-D-glyceroyl phosphate + NADH + H+ (R01061, EC 1.2.1.12, 1.2.1.59). Catalysed by glyceraldehyde 3-phosphate dehydrogenase (phosphorylating): gap (EH233_22280); glyceraldehyde-3-phosphate dehydrogenase (NAD(P)+) (phosphorylating): EH233_22995.
  D-Glyceraldehyde 3-phosphate <=> 3-Phospho-D-glyceroyl phosphate. D-Glyceraldehyde 3-phosphate + Orthophosphate + NADP+ <=> 3-Phospho-D-glyceroyl phosphate + NADPH + H+ (R01063, EC 1.2.1.59). Catalysed by glyceraldehyde-3-phosphate dehydrogenase (NAD(P)+) (phosphorylating): EH233_22995.
  D-Glyceraldehyde 3-phosphate + D-Fructose 6-phosphate <=> D-Erythrose 4-phosphate + D-Xylulose 5-phosphate. D-Fructose 6-phosphate + D-Glyceraldehyde 3-phosphate <=> D-Erythrose 4-phosphate + D-Xylulose 5-phosphate (R01067, EC 2.2.1.1). Catalysed by transketolase: EH233_08520, tkt (EH233_21940).
  D-Glyceraldehyde 3-phosphate + Sedoheptulose 7-phosphate <=> D-Xylulose 5-phosphate + D-Ribose 5-phosphate. Sedoheptulose 7-phosphate + D-Glyceraldehyde 3-phosphate <=> D-Ribose 5-phosphate + D-Xylulose 5-phosphate (R01641, EC 2.2.1.1). Catalysed by transketolase: EH233_08520, tkt.
  D-Ribose 5-phosphate <=> D-Ribulose 5-phosphate (R01056, EC 5.3.1.6). Catalysed by ribose 5-phosphate isomerase A: rpiA (EH233_03755).
  D-Glyceraldehyde 3-phosphate + Sedoheptulose 7-phosphate <=> D-Erythrose 4-phosphate + D-Fructose 6-phosphate. Sedoheptulose 7-phosphate + D-Glyceraldehyde 3-phosphate <=> D-Erythrose 4-phosphate + D-Fructose 6-phosphate (R08575, EC 2.2.1.2). Catalysed by transaldolase: tal (EH233_08650), EH233_22270.
  D-Fructose 6-phosphate <=> D-Fructose 1,6-bisphosphate. D-Fructose 1,6-bisphosphate + H2O <=> D-Fructose 6-phosphate + Orthophosphate (R00762, EC 3.1.3.11). Catalysed by fructose-1,6-bisphosphatase I: EH233_08645; fructose-1,6-bisphosphatase II / sedoheptulose-1,7-bisphosphatase: glpX (EH233_25020).
  2-Oxoadipate <=> Glutaryl-CoA. 2-Oxoadipate + CoA + NAD+ <=> Glutaryl-CoA + CO2 + NADH + H+ (R01933, EC 1.2.1.-). Catalysed by dihydrolipoyl dehydrogenase: lpdA.
  Indole <=> L-Tryptophan. L-Serine + Indole <=> L-Tryptophan + H2O (R00674, EC 4.2.1.20). Catalysed by tryptophan synthase beta chain: trpB.
  L-Arginine <=> Agmatine. L-Arginine <=> Agmatine + CO2 (R00566, EC 4.1.1.19). Catalysed by arginine decarboxylase: speA (EH233_11365).
  Agmatine <=> Putrescine. Agmatine + H2O <=> Putrescine + Urea (R01157, EC 3.5.3.11). Catalysed by agmatinase: EH233_20710.
  Isocitrate <=> Oxalosuccinate. Isocitrate + NADP+ <=> Oxalosuccinate + NADPH + H+ (R01899, EC 1.1.1.42). Catalysed by isocitrate dehydrogenase: EH233_12020.
  Oxalosuccinate <=> 2-Oxoglutarate. Oxalosuccinate <=> 2-Oxoglutarate + CO2 (R00268, EC 1.1.1.42). Catalysed by isocitrate dehydrogenase: EH233_12020.
  alpha-D-Glucose 6-phosphate <=> beta-D-Glucose 6-phosphate (R02739, EC 5.3.1.9). Catalysed by glucose-6-phosphate isomerase: EH233_28655.
  D-Glucono-1,5-lactone 6-phosphate <=> 6-Phospho-D-gluconate. D-Glucono-1,5-lactone 6-phosphate + H2O <=> 6-Phospho-D-gluconate (R02035, EC 3.1.1.31). Catalysed by 6-phosphogluconolactonase: pgl (EH233_10985).
  6-Phospho-D-gluconate <=> D-Ribulose 5-phosphate. 6-Phospho-D-gluconate + NADP+ <=> D-Ribulose 5-phosphate + CO2 + NADPH + H+ (R01528, EC 1.1.1.44). Catalysed by 6-phosphogluconate dehydrogenase: gnd (EH233_09245), gndA (EH233_18745).
  6-Phospho-D-gluconate <=> D-Ribulose 5-phosphate. 6-Phospho-D-gluconate + NAD+ <=> D-Ribulose 5-phosphate + CO2 + NADH + H+ (R10221, EC 1.1.1.343). Catalysed by 6-phosphogluconate dehydrogenase: gnd, gndA.
  alpha-D-Glucose 6-phosphate <=> beta-D-Fructose 6-phosphate (R02740, EC 5.3.1.9). Catalysed by glucose-6-phosphate isomerase: EH233_28655.
  alpha-D-Glucose 6-phosphate <=> D-Fructose 6-phosphate (R13199, EC 5.3.1.9). Catalysed by glucose-6-phosphate isomerase: EH233_28655.
  D-Glucose 6-phosphate <=> D-Glucose. ATP + D-Glucose <=> ADP + D-Glucose 6-phosphate (R00299, EC 2.7.1.2). Catalysed by glucokinase: EH233_02705.
  D-Glucose 6-phosphate <=> D-Fructose 6-phosphate (R00771, EC 5.3.1.9). Catalysed by glucose-6-phosphate isomerase: EH233_28655.
  Starch <=> D-Glucose 1-phosphate. Starch + Orthophosphate <=> Amylose + D-Glucose 1-phosphate (R02111, EC 2.4.1.1). Catalysed by 4-alpha-glucanotransferase: malQ (EH233_07555).
  L-Homoserine <=> O-Succinyl-L-homoserine. Succinyl-CoA + L-Homoserine <=> CoA + O-Succinyl-L-homoserine (R01777, EC 2.3.1.46). Catalysed by homoserine O-acetyltransferase/O-succinyltransferase: metX (EH233_15375).
  Succinate <=> Succinyl-CoA. ATP + Succinate + CoA <=> ADP + Orthophosphate + Succinyl-CoA (R00405, EC 6.2.1.5). Catalysed by succinyl-CoA synthetase alpha subunit: EH233_24065; succinyl-CoA synthetase beta subunit: EH233_24060.
  Succinate <=> Fumarate. Quinone + Succinate <=> Hydroquinone + Fumarate (R02164, EC 1.3.5.1). Catalysed by succinate dehydrogenase flavoprotein subunit: EH233_02690; succinate dehydrogenase iron-sulfur subunit: EH233_22575; succinate dehydrogenase cytochrome b subunit: EH233_21920.
  L-Threonine <=> 2-Oxobutanoate. L-Threonine <=> 2-Oxobutanoate + Ammonia (R00996, EC 4.3.1.19). Catalysed by threonine dehydratase: ilvA.
  gamma-Carotene <=> Chlorobactene. gamma-Carotene + 2 Acceptor <=> Chlorobactene + 2 Reduced acceptor (R07541, EC 1.3.99.39). Catalysed by carotenoid phi-ring synthase / carotenoid chi-ring synthase: EH233_06865.
  (3R,2'S)-Myxol 2'-alpha-L-fucoside <=> (3S,2'S)-4-Ketomyxol 2'-alpha-L-fucoside. (3R,2'S)-Myxol 2'-alpha-L-fucoside + 2 Reduced acceptor + 2 Oxygen <=> (3S,2'S)-4-Ketomyxol 2'-alpha-L-fucoside + 2 Acceptor + 3 H2O (R07557, EC 1.14.99.64). Catalysed by beta-carotene/zeaxanthin 4-ketolase: EH233_18150.
  Geranyl diphosphate <=> all-trans-Nonaprenyl diphosphate. Geranyl diphosphate + 7 Isopentenyl diphosphate <=> all-trans-Nonaprenyl diphosphate + 7 Diphosphate (R09250, EC 2.5.1.84). Catalysed by all-trans-nonaprenyl-diphosphate synthase: sds.
  Links 3'-Hydroxyechinenone and Phoenicoxanthin. 3'-Hydroxyechinenone + 2 Reduced acceptor + 2 Oxygen <=> Phoenicoxanthin + 2 Acceptor + 3 H2O (R07566, EC 1.14.99.64). Catalysed by beta-carotene/zeaxanthin 4-ketolase: EH233_18150.
  Adonixanthin <=> Astaxanthin. Adonixanthin + 2 Reduced acceptor + 2 Oxygen <=> Astaxanthin + 2 Acceptor + 3 H2O (R07573, EC 1.14.99.64). Catalysed by beta-carotene/zeaxanthin 4-ketolase: EH233_18150.
  3-Hydroxyechinenone <=> Phoenicoxanthin. 3-Hydroxyechinenone + 2 Reduced acceptor + 2 Oxygen <=> Phoenicoxanthin + 2 Acceptor + 3 H2O (R07567, EC 1.14.99.63). Catalysed by beta-carotene/zeaxanthin 4-ketolase: EH233_18150.
  Zeaxanthin <=> Adonixanthin. Zeaxanthin + 2 Reduced acceptor + 2 Oxygen <=> Adonixanthin + 2 Acceptor + 3 H2O (R07571, EC 1.14.99.64). Catalysed by beta-carotene/zeaxanthin 4-ketolase: EH233_18150.
  Links beta-Cryptoxanthin and 3'-Hydroxyechinenone. beta-Cryptoxanthin + 2 Reduced acceptor + 2 Oxygen <=> 3'-Hydroxyechinenone + 2 Acceptor + 3 H2O (R07564, EC 1.14.99.63). Catalysed by beta-carotene/zeaxanthin 4-ketolase: EH233_18150.
  beta-Cryptoxanthin <=> 3-Hydroxyechinenone. beta-Cryptoxanthin + 2 Reduced acceptor + 2 Oxygen <=> 3-Hydroxyechinenone + 2 Acceptor + 3 H2O (R07565, EC 1.14.99.64). Catalysed by beta-carotene/zeaxanthin 4-ketolase: EH233_18150.
  Aminofructose 6-phosphate <=> Iminoerythrose 4-phosphate. Aminofructose 6-phosphate + D-Ribose 5-phosphate <=> Iminoerythrose 4-phosphate + Sedoheptulose 7-phosphate (R06590, EC 2.2.1.1). Catalysed by transketolase: EH233_08520, tkt.
  Cadaverine <=> 5-Aminopentanal. Cadaverine + H2O + Oxygen <=> 5-Aminopentanal + Ammonia + Hydrogen peroxide (R06740, EC 1.4.3.21). Catalysed by primary-amine oxidase: EH233_11510.
  Xanthosine 5'-phosphate <=> Xanthosine. Xanthosine 5'-phosphate + H2O <=> Xanthosine + Orthophosphate (R02719, EC 3.1.3.5). Catalysed by 5'/3'-nucleotidase: surE (EH233_20525); 5'-nucleotidase / UDP-sugar diphosphatase: EH233_03620.
  Sulfate <=> Adenylyl sulfate. ATP + Sulfate <=> Diphosphate + Adenylyl sulfate (R00529, EC 2.7.7.4). Catalysed by sulfate adenylyltransferase: sat (EH233_10245).
  Ethanol <=> Acetaldehyde. Ethanol + NAD+ <=> Acetaldehyde + NADH + H+ (R00754, EC 1.1.1.1). Catalysed by alcohol dehydrogenase, propanol-preferring: EH233_03805.
  beta-D-Glucose <=> beta-D-Glucose 6-phosphate. ATP + beta-D-Glucose <=> ADP + beta-D-Glucose 6-phosphate (R01600, EC 2.7.1.2). Catalysed by glucokinase: EH233_02705.
  alpha-D-Glucose <=> alpha-D-Glucose 6-phosphate. ATP + alpha-D-Glucose <=> ADP + alpha-D-Glucose 6-phosphate (R01786, EC 2.7.1.2). Catalysed by glucokinase: EH233_02705.
  5-Phosphoribosylamine <=> 5'-Phosphoribosylglycinamide. ATP + 5-Phosphoribosylamine + Glycine <=> ADP + Orthophosphate + 5'-Phosphoribosylglycinamide (R04144, EC 6.3.4.13). Catalysed by phosphoribosylamine---glycine ligase: purD (EH233_26915).
  5'-Phosphoribosyl-N-formylglycinamide <=> 2-(Formamido)-N1-(5'-phosphoribosyl)acetamidine. ATP + 5'-Phosphoribosyl-N-formylglycinamide + L-Glutamine + H2O <=> ADP + Orthophosphate + 2-(Formamido)-N1-(5'-phosphoribosyl)acetamidine + L-Glutamate (R04463, EC 6.3.5.3). Catalysed by phosphoribosylformylglycinamidine synthase subunit PurS: purS (EH233_05940); phosphoribosylformylglycinamidine synthase subunit PurQ / glutaminase: purQ; phosphoribosylformylglycinamidine synthase subunit PurL: purL (EH233_11040).
  Aminoimidazole ribotide <=> 5-Carboxyamino-1-(5-phospho-D-ribosyl)imidazole. ATP + Aminoimidazole ribotide + HCO3- <=> ADP + Orthophosphate + 5-Carboxyamino-1-(5-phospho-D-ribosyl)imidazole (R07404, EC 6.3.4.18). Catalysed by 5-(carboxyamino)imidazole ribonucleotide synthase: EH233_01775.
  5-Carboxyamino-1-(5-phospho-D-ribosyl)imidazole <=> 1-(5-Phospho-D-ribosyl)-5-amino-4-imidazolecarboxylate (R07405, EC 5.4.99.18). Catalysed by 5-(carboxyamino)imidazole ribonucleotide mutase: purE (EH233_10375).
  1-(5'-Phosphoribosyl)-5-amino-4-(N-succinocarboxamide)-imidazole <=> 1-(5'-Phosphoribosyl)-5-amino-4-imidazolecarboxamide. 1-(5'-Phosphoribosyl)-5-amino-4-(N-succinocarboxamide)-imidazole <=> Fumarate + 1-(5'-Phosphoribosyl)-5-amino-4-imidazolecarboxamide (R04559, EC 4.3.2.2). Catalysed by adenylosuccinate lyase: EH233_06185.
  Chlorophyllide <=> Chlorophyll a. Chlorophyllide + Phytyl diphosphate <=> Chlorophyll a + Diphosphate (R06284, EC 2.5.1.62). Catalysed by chlorophyll/bacteriochlorophyll a synthase: chlG (EH233_06540).
  Chlorophyllide b <=> Chlorophyll b. Chlorophyllide b + Phytyl diphosphate <=> Chlorophyll b + Diphosphate (R09067, EC 2.5.1.62). Catalysed by chlorophyll/bacteriochlorophyll a synthase: chlG.
  Bacteriochlorophyllide a <=> Geranylgeranyl bacteriochlorophyllide a. Geranylgeranyl diphosphate + Bacteriochlorophyllide a <=> Geranylgeranyl bacteriochlorophyllide a + Diphosphate (R11514, EC 2.5.1.133). Catalysed by chlorophyll/bacteriochlorophyll a synthase: chlG.
  Diplopterol <=> Squalene. Squalene + H2O <=> Diplopterol (R07323, EC 4.2.1.129). Catalysed by squalene-hopene/tetraprenyl-beta-curcumene cyclase: shc (EH233_26715).
  Bacteriochlorophyll a <=> Geranylgeranyl bacteriochlorophyllide a. Bacteriochlorophyll a + 3 NADP+ <=> Geranylgeranyl bacteriochlorophyllide a + 3 NADPH + 3 H+ (R11226, EC 1.3.1.111). Catalysed by geranylgeranyl diphosphate/geranylgeranyl-bacteriochlorophyllide a reductase: chlP.
  UDP-glucose <=> D-Glucose 1-phosphate. UTP + D-Glucose 1-phosphate <=> Diphosphate + UDP-glucose (R00289, EC 2.7.7.9). Catalysed by UTP--glucose-1-phosphate uridylyltransferase: EH233_00715.
  Sucrose 6'-phosphate <=> Sucrose. Sucrose 6'-phosphate + H2O <=> Sucrose + Orthophosphate (R00805, EC 3.1.3.24). Catalysed by sucrose-6-phosphatase: EH233_21550.
  Sucrose <=> UDP-glucose. UDP-glucose + D-Fructose <=> UDP + Sucrose (R00806, EC 2.4.1.13). Catalysed by sucrose synthase: EH233_28335.
  Enzyme N6-(dihydrolipoyl)lysine + NAD+ <=> Enzyme N6-(lipoyl)lysine + NADH + H+ (R07618, EC 1.8.1.4). Catalysed by dihydrolipoyl dehydrogenase: lpdA.

Other genes on the map
  plsX (EH233_14365): phosphate acyltransferase [K03621; EC 2.3.1.274]

Modules complete in this genome
  Lysine biosynthesis, DAP aminotransferase pathway, aspartate => lysine (M00527)
  Tocopherol/tocotorienol biosynthesis, homogentisate + phytyl/geranylgeranyl-PP => tocopherol/tocotorienol (M00112)
  Cysteine biosynthesis, serine => cysteine (M00021)
  Tryptophan biosynthesis, chorismate => tryptophan (M00023)
  Heme biosynthesis, plants and bacteria, glutamate => heme (M00121)
  Leucine biosynthesis, 2-oxoisovalerate => 2-oxoisocaproate (M00432)
  dTDP-L-Rha biosynthesis, Glc-1P => dTDP-L-Rha (M00793)
  Phylloquinone biosynthesis, chorismate (+ phytyl-PP) => phylloquinol (M00932)
  Ornithine-ammonia cycle (M00978)

Related pathways
  Glycolysis / Gluconeogenesis; Citrate cycle (TCA cycle); Pentose phosphate pathway; Ascorbate and aldarate metabolism; Steroid biosynthesis; Ubiquinone and other terpenoid-quinone biosynthesis; Arginine biosynthesis; Purine metabolism; Alanine, aspartate and glutamate metabolism; Glycine, serine and threonine metabolism; Monobactam biosynthesis; Cysteine and methionine metabolism; Valine, leucine and isoleucine degradation; Valine, leucine and isoleucine biosynthesis; Lysine biosynthesis; Carbapenem biosynthesis; Histidine metabolism; Tryptophan metabolism; Phenylalanine, tyrosine and tryptophan biosynthesis; Novobiocin biosynthesis; Cyanoamino acid metabolism; Starch and sucrose metabolism; Streptomycin biosynthesis; Polyketide sugar unit biosynthesis; Acarbose and validamycin biosynthesis; Glycerophospholipid metabolism; Glyoxylate and dicarboxylate metabolism; Butanoate metabolism; Riboflavin metabolism; Pantothenate and CoA biosynthesis; Porphyrin metabolism; Terpenoid backbone biosynthesis; Carotenoid biosynthesis; Sesquiterpenoid and triterpenoid biosynthesis; Biosynthesis of vancomycin group antibiotics
